Gut microbiome atlas model msp_0677c: Phenylalanine, tyrosine and tryptophan biosynthesis
Organism: Slackia exigua (metagenomic species pangenome msp_0677c)
12 reactions.
The model file names no subsystems; reactions are grouped by the subsystem or pathway that their identifiers have in BiGG, VMH, KEGG or MetaCyc, so a group may be only a fragment of its pathway.

reaction | equation | compartment | EC | gene rule | PMID
rxn00474: L-Serine hydro-lyase (adding indoleglycerol-phosphate) | L-Serine + indol -> H2O + L-Tryptophan | cytosol | 4.2.1.20 | - | -
rxn00490: L-Arogenate hydro-lyase (decarboxylating) | H+ + Pretyrosine -> H2O + CO2 + L-Phenylalanine | cytosol | 4.2.1.51, 4.2.1.91 | - | -
rxn01332: Phosphoenolpyruvate:D-erythrose-4-phosphate | H2O + Phosphoenolpyruvate + D-Erythrose4-phosphate -> Phosphate + H+ + DAHP | cytosol | 2.5.1.54, 4.1.2.15 | - | -
rxn02212: 2-Dehydro-3-deoxy-D-arabino-heptonate 7-phosphate phosphate-lyase | DAHP -> Phosphate + H+ + 5-Dehydroquinate | cytosol | 4.2.3.4, 4.6.1.3 | - | -
rxn02213: 3-Dehydroquinate hydro-lyase | 5-Dehydroquinate -> H2O + 3-Dehydroshikimate | cytosol | 4.2.1.10 | - | -
rxn01682: (1S,2R)-1-C-(indol-3-yl)glycerol 3-phosphate | Glyceraldehyde3-phosphate + indol -> Indoleglycerol phosphate | cytosol | 4.1.2.8, 4.2.1.20 | - | -
rxn01739: ATP:shikimate 3-phosphotransferase | ATP + Shikimate -> ADP + 3-phosphoshikimate | cytosol | 2.7.1.71 | - | -
rxn02476: Phosphoenolpyruvate:3-phosphoshikimate | Phosphoenolpyruvate + 3-phosphoshikimate <-> Phosphate + H+ + 5-O--1-Carboxyvinyl-3-phosphoshikimate | cytosol | 2.5.1.19 | - | -
rxn01255: 5-O-(1-Carboxyvinyl)-3-phosphoshikimate phosphate-lyase | 5-O--1-Carboxyvinyl-3-phosphoshikimate -> Phosphate + H+ + Chorismate | cytosol | 4.2.3.5 | - | -
rxn01256: Chorismate pyruvatemutase | Chorismate -> Prephenate | cytosol | 5.4.99.5 | - | -
rxn01000: Prephenate hydro-lyase (decarboxylating) | H+ + Prephenate -> H2O + CO2 + Phenylpyruvate | cytosol | 4.2.1.51, 4.2.1.91 | - | -
rxn01268: Prephenate:NAD+ oxidoreductase(decarboxylating) | NAD + Prephenate -> NADH + CO2 + p-hydroxyphenylpyruvate | cytosol | 1.3.1.12, 1.3.1.43, 1.3.1.52 | - | -